One subsystem of iCN718 strain model 470.1294, a genome-scale metabolic model of Acinetobacter baumannii strain 470.1294: 11 reactions and 11 genes.

- L-Cystathionine + H2O → L-Homocysteine + Ammonium + Pyruvate in the cytosol. Cystathionine b-lyase (EC 4.4.1.8), encoded by ABAYE0405.
- 5-Methyltetrahydrofolate + L-Homocysteine ⇌ H+ + L-Methionine + 5,6,7,8-Tetrahydrofolate in the cytosol. Methionine synthase (EC 2.1.1.13), encoded by ABAYE2822.
- ATP C10H12N5O13P3 + L-Methionine + TRNA(Met) → AMP C10H12N5O7P + L-Methionyl-tRNA (Met) + Diphosphate in the cytosol. Methionyl-tRNA synthetase (EC 6.1.1.10), encoded by metG [ABAYE3031].
- 10-Formyltetrahydrofolate + L-Methionyl-tRNA (Met) → N-Formylmethionyl-tRNA + H+ + 5,6,7,8-Tetrahydrofolate in the cytosol. Methionyl-tRNA formyltransferase (EC 2.1.2.9), encoded by ABAYE0022.
- ATP C10H12N5O13P3 + H2O + L-Methionine → S-Adenosyl-L-methionine + Phosphate + Diphosphate in the cytosol. Methionine adenosyltransferase (EC 2.5.1.6), encoded by ABAYE2118.
- H+ + L-Homocysteine + 5 Methyltetrahydropteroyltri L glutamate C25H36N8O12 ⇌ Tetrahydropteroyltri L glutamate C24H34N8O12 + L-Methionine in the cytosol. MS_1, encoded by glyA [ABAYE1171].
- Hydrogen sulfide + O-Succinyl-L-homoserine ⇌ L-Homocysteine + Succinate in the cytosol. O succinylhomoserine lyase  H2S (EC 2.5.1.-, 2.5.1.48), encoded by ABAYE1970.
- O Acetyl L homoserine C6H11NO4 + Hydrogen sulfide ⇌ Acetate + L-Homocysteine in the cytosol. O-aceytlhomoserine thiol lyase, encoded by ABAYE0264.
- O Acetyl L homoserine C6H11NO4 + Reduced thioredoxin + Thiosulfate ⇌ Acetate + H+ + L-Homocysteine + Sulfite + Oxidized thioredoxin in the cytosol. HCYSS2, encoded by ABAYE0264.
- S-Adenosyl-L-homocysteine + H2O ⇌ Adenine + S-Ribosyl-L-homocysteine in the cytosol. S-adenosylhomocysteine nucleosidase (EC 3.2.2.9), encoded by ABAYE3028 or ABAYE3846.
- Acetyl-CoA + L-Homoserine ⇌ O Acetyl L homoserine C6H11NO4 + Coenzyme A in the cytosol. Homoserine O trans acetylase (EC 2.3.1.31), encoded by ABAYE3293.

Genes: ABAYE0405, ABAYE2822, metG, ABAYE0022, ABAYE2118, ABAYE3028, ABAYE3846, ABAYE3293, ABAYE1970, ABAYE0264, glyA

Subsystem: Methionine metabolism